bacilysin biosynthesis in an organism or community that the file does not name
Subsystem of Model Exported from COBRA Toolbox (sybirg/S12_gem), a genome-scale metabolic model of an organism or community that the file does not name. It holds 3 reactions and 2 genes.

1. chorismate mutase
   chorismate <=> prephenate  (unknownCompartment1)
   Genes: RPPX_RS16295

2. 3-[(2E,5R)-5-hydroxy-7-oxabicyclo[4.1.0]heptan-2-ylidene]-2-oxopropanoate reductase
   3-[(2E,5R)-5-hydroxy-7-oxabicyclo[4.1.0]heptan-2-ylidene]-2-oxopropanoate + NADH-P-OR-NOP + H+ => 3-[(2S,5R)-5-hydroxy-7-oxabicyclo[4.1.0]heptan-2-yl]-2-oxopropanoate + NAD(P)+  (unknownCompartment1)
   Genes: RPPX_RS19920
   Evidence: PMID 20052993

3. 3-[(2Z,5R)-5-hydroxy-7-oxabicyclo[4.1.0]heptan-2-ylidene]-2-oxopropanoate reductase
   3-[(2Z,5R)-5-hydroxy-7-oxabicyclo[4.1.0]heptan-2-ylidene]-2-oxopropanoate + NADH-P-OR-NOP + H+ => 3-[(2S,5R)-5-hydroxy-7-oxabicyclo[4.1.0]heptan-2-yl]-2-oxopropanoate + NAD(P)+  (unknownCompartment1)
   Genes: RPPX_RS19920
   Evidence: PMID 20052993